Reactions with no subsystem in an organism or community that the file does not name (part 1 of 2)
Subsystem of acMicro-1 (celawson87/reverseEcology), a genome-scale metabolic model of an organism or community that the file does not name. It holds 192 reactions and 41 genes.

- H2O + 2-Acyl-sn-glycero-3-phosphoglycerol octadec-11-enoyl <-> H+ + Glycerophosphoglycerol + octadecenoate in the cytosol. Lysophospholipase L2 (2-acylglycerophosphoglycerol, n-C18:1) (EC 3.1.1.5), encoded by acMicro-1_CDS_441.
- H2O + 1-Acyl-sn-glycero-3-phosphoglycerol hexadec-9-enoyl <-> H+ + Glycerophosphoglycerol + hexadecenoate in the cytosol. Lysophospholipase L1 (2-acylglycerophosphoglycerol, n-C16:1) (periplasm) (EC 3.1.1.5), encoded by acMicro-1_CDS_441.
- H2O + 1-Acyl-sn-glycero-3-phosphoglycerol octadec-11-enoyl <-> H+ + Glycerophosphoglycerol + octadecenoate in the cytosol. Lysophospholipase L1 (2-acylglycerophosphoglycerol, n-C18:1) (periplasm) (EC 3.1.1.5), encoded by acMicro-1_CDS_441.
- H2O + 1-Acyl-sn-glycero-3-phosphoglycerol tetradec-7-enoyl <-> H+ + Glycerophosphoglycerol + tetradecenoate in the cytosol. Lysophospholipase L1 (2-acylglycerophosphoglycerol, n-C14:1) (periplasm) (EC 3.1.1.5), encoded by acMicro-1_CDS_441.
- H2O + Glycerophosphoglycerol -> Glycerol-3-phosphate + Glycerol in the cytosol. Glycerophosphodiester phosphodiesterase (Glycerophosphoglycerol) (EC 3.1.4.46), encoded by acMicro-1_CDS_287.
- H2O + 1-hexadec-9-enoyl-sn-glycerol 3-phosphate <-> H+ + Glycerol-3-phosphate + hexadecenoate in the cytosol. Lysophospholipase L1 (2-acylglycerophosphotidate, n-C16:1) (periplasm) (EC 3.1.1.5), encoded by acMicro-1_CDS_441.
- H2O + 2-octadec-11-enoyl-sn-glycerol 3-phosphate <-> H+ + Glycerol-3-phosphate + octadecenoate in the cytosol. Lysophospholipase L2 (2-acylglycerophosphotidate, n-C18:1) (EC 3.1.1.5), encoded by acMicro-1_CDS_441.
- H2O + 2-octadecanoyl-sn-glycerol 3-phosphate <-> H+ + Glycerol-3-phosphate + ocdca in the cytosol. Lysophospholipase L2 (2-acylglycerophosphotidate, n-C18:0) (EC 3.1.1.5), encoded by acMicro-1_CDS_441.
- H2O + 2-dodecanoyl-sn-glycerol 3-phosphate <-> H+ + Glycerol-3-phosphate + ddca in the cytosol. Lysophospholipase L2 (2-acylglycerophosphotidate, n-C12:0) (EC 3.1.1.5), encoded by acMicro-1_CDS_441.
- H2O + 1-hexadecanoyl-sn-glycerol 3-phosphate <-> H+ + Glycerol-3-phosphate + Palmitate in the cytosol. Lysophospholipase L1 (2-acylglycerophosphotidate, n-C16:0) (periplasm) (EC 3.1.1.5), encoded by acMicro-1_CDS_441.
- H2O + 2-hexadec-9-enoyl-sn-glycerol 3-phosphate <-> H+ + Glycerol-3-phosphate + hexadecenoate in the cytosol. Lysophospholipase L2 (2-acylglycerophosphotidate, n-C16:1) (EC 3.1.1.5), encoded by acMicro-1_CDS_441.
- H2O + 1-octadec-11-enoyl-sn-glycerol 3-phosphate <-> H+ + Glycerol-3-phosphate + octadecenoate in the cytosol. Lysophospholipase L1 (2-acylglycerophosphotidate, n-C18:1) (periplasm) (EC 3.1.1.5), encoded by acMicro-1_CDS_441.
- H2O + 2-tetradecanoyl-sn-glycerol 3-phosphate <-> H+ + Glycerol-3-phosphate + Myristic acid in the cytosol. Lysophospholipase L2 (2-acylglycerophosphotidate, n-C14:0) (EC 3.1.1.5), encoded by acMicro-1_CDS_441.
- H2O + 1-dodecanoyl-sn-glycerol 3-phosphate <-> H+ + Glycerol-3-phosphate + ddca in the cytosol. Lysophospholipase L1 (2-acylglycerophosphotidate, n-C12:0) (periplasm) (EC 3.1.1.5), encoded by acMicro-1_CDS_441.
- H2O + 1-octadecanoyl-sn-glycerol 3-phosphate <-> H+ + Glycerol-3-phosphate + ocdca in the cytosol. Lysophospholipase L1 (2-acylglycerophosphotidate, n-C18:0) (periplasm) (EC 3.1.1.5), encoded by acMicro-1_CDS_441.
- H2O + 2-hexadecanoyl-sn-glycerol 3-phosphate <-> H+ + Glycerol-3-phosphate + Palmitate in the cytosol. Lysophospholipase L2 (2-acylglycerophosphotidate, n-C16:0) (EC 3.1.1.5), encoded by acMicro-1_CDS_441.
- H2O + 1-tetradecanoyl-sn-glycerol 3-phosphate <-> H+ + Glycerol-3-phosphate + Myristic acid in the cytosol. Lysophospholipase L1 (2-acylglycerophosphotidate, n-C14:0) (periplasm) (EC 3.1.1.5), encoded by acMicro-1_CDS_441.
- H2O + 1-Acyl-sn-glycero-3-phosphoglycerol tetradecanoyl <-> H+ + Glycerophosphoglycerol + Myristic acid in the cytosol. Lysophospholipase L1 (2-acylglycerophosphoglycerol, n-C14:0) (periplasm) (EC 3.1.1.5), encoded by acMicro-1_CDS_441.
- H2O + 1-Acyl-sn-glycero-3-phosphoglycerol octadecanoyl <-> H+ + ocdca + Glycerophosphoglycerol in the cytosol. Lysophospholipase L1 (2-acylglycerophosphoglycerol, n-C18:0) (periplasm) (EC 3.1.1.5), encoded by acMicro-1_CDS_441.
- H2O + 2-Acyl-sn-glycero-3-phosphoethanolamine (n-C18:0) <-> H+ + Glycerophosphoethanolamine + ocdca in the cytosol. Lysophospholipase L1 (2-acylglycerophosphoethanolamine, n-C18:0) (periplasm) (EC 3.1.1.5), encoded by acMicro-1_CDS_441.
- H2O + 1-Acyl-sn-glycero-3-phosphoethanolamine hexadec-9-enoyl <-> H+ + Glycerophosphoethanolamine + hexadecenoate in the cytosol. Lysophospholipase L1 (2-acylglycerophosphoethanolamine, n-C16:1) (periplasm) (EC 3.1.1.5), encoded by acMicro-1_CDS_441.
- H2O + L-2-Lysophosphatidylethanolamine <-> H+ + Glycerophosphoethanolamine + octadecenoate in the cytosol. Lysophospholipase L1 (2-acylglycerophosphoethanolamine, n-C18:1) (periplasm) (EC 3.1.1.5), encoded by acMicro-1_CDS_441.
- H2O + 2-Acyl-sn-glycero-3-phosphoethanolamine octadec-11-enoyl <-> H+ + Glycerophosphoethanolamine + octadecenoate in the cytosol. Lysophospholipase L2 (2-acylglycerophosphoethanolamine, n-C18:1) (EC 3.1.1.5), encoded by acMicro-1_CDS_441.
- H2O + 1-Acyl-sn-glycero-3-phosphoethanolamine dodecanoyl <-> H+ + Glycerophosphoethanolamine + ddca in the cytosol. Lysophospholipase L1 (2-acylglycerophosphoethanolamine, n-C12:0) (periplasm) (EC 3.1.1.5), encoded by acMicro-1_CDS_441.
- H2O + 1-Acyl-sn-glycero-3-phosphoethanolamine hexadecanoyl <-> H+ + Palmitate + Glycerophosphoethanolamine in the cytosol. Lysophospholipase L1 (2-acylglycerophosphoethanolamine, n-C16:0) (periplasm) (EC 3.1.1.5), encoded by acMicro-1_CDS_441.
- H2O + 2-Acyl-sn-glycero-3-phosphoethanolamine (n-C16:0) <-> H+ + Palmitate + Glycerophosphoethanolamine in the cytosol. Lysophospholipase L2 (2-acylglycerophosphoethanolamine, n-C16:0) (EC 3.1.1.5), encoded by acMicro-1_CDS_441.
- H2O + 2-Acyl-sn-glycero-3-phosphoglycerol hexadecanoyl <-> H+ + Palmitate + Glycerophosphoglycerol in the cytosol. Lysophospholipase L2 (2-acylglycerophosphoglycerol, n-C16:0) (EC 3.1.1.5), encoded by acMicro-1_CDS_441.
- H2O + 1-Acyl-sn-glycero-3-phosphoglycerol hexadecanoyl <-> H+ + Palmitate + Glycerophosphoglycerol in the cytosol. Lysophospholipase L1 (2-acylglycerophosphoglycerol, n-C16:0) (periplasm) (EC 3.1.1.5), encoded by acMicro-1_CDS_441.
- H2O + 2-Acyl-sn-glycero-3-phosphoglycerol octadecanoyl <-> H+ + ocdca + Glycerophosphoglycerol in the cytosol. Lysophospholipase L2 (2-acylglycerophosphoglycerol, n-C18:0) (EC 3.1.1.5), encoded by acMicro-1_CDS_441.
- H2O + 2-Acyl-sn-glycero-3-phosphoethanolamine (n-C18:0) <-> H+ + Glycerophosphoethanolamine + ocdca in the cytosol. Lysophospholipase L2 (2-acylglycerophosphoethanolamine, n-C18:0) (EC 3.1.1.5), encoded by acMicro-1_CDS_441.
- H2O + 2-Acyl-sn-glycero-3-phosphoethanolamine dodecanoyl <-> H+ + Glycerophosphoethanolamine + ddca in the cytosol. Lysophospholipase L2 (2-acylglycerophosphoethanolamine, n-C12:0) (EC 3.1.1.5), encoded by acMicro-1_CDS_441.
- H2O + 2-Acyl-sn-glycero-3-phosphoethanolamine hexadec-9-enoyl <-> H+ + Glycerophosphoethanolamine + hexadecenoate in the cytosol. Lysophospholipase L2 (2-acylglycerophosphoethanolamine, n-C16:1) (EC 3.1.1.5), encoded by acMicro-1_CDS_441.
- H2O + 1-Acyl-sn-glycero-3-phosphoethanolamine tetradec-7-enoyl <-> H+ + Glycerophosphoethanolamine + tetradecenoate in the cytosol. Lysophospholipase L1 (2-acylglycerophosphoethanolamine, n-C14:1) (periplasm) (EC 3.1.1.5), encoded by acMicro-1_CDS_441.
- H2O + 1-Acyl-sn-glycero-3-phosphoethanolamine tetradecanoyl <-> H+ + Glycerophosphoethanolamine + Myristic acid in the cytosol. Lysophospholipase L1 (2-acylglycerophosphoethanolamine, n-C14:0) (periplasm) (EC 3.1.1.5), encoded by acMicro-1_CDS_441.
- H2O + 2-Acyl-sn-glycero-3-phosphoethanolamine tetradecanoyl <-> H+ + Glycerophosphoethanolamine + Myristic acid in the cytosol. Lysophospholipase L2 (2-acylglycerophosphoethanolamine, n-C14:0) (EC 3.1.1.5), encoded by acMicro-1_CDS_441.
- H2O + 2-Acyl-sn-glycero-3-phosphoglycerol tetradecanoyl <-> H+ + Glycerophosphoglycerol + Myristic acid in the cytosol. Lysophospholipase L2 (2-acylglycerophosphoglycerol, n-C14:0) (EC 3.1.1.5), encoded by acMicro-1_CDS_441.
- H2O + 1-Acyl-sn-glycero-3-phosphoglycerol dodecanoyl <-> H+ + ddca + Glycerophosphoglycerol in the cytosol. Lysophospholipase L1 (2-acylglycerophosphoglycerol, n-C12:0) (periplasm) (EC 3.1.1.5), encoded by acMicro-1_CDS_441.
- H2O + 2-Acyl-sn-glycero-3-phosphoglycerol dodecanoyl <-> H+ + ddca + Glycerophosphoglycerol in the cytosol. Lysophospholipase L2 (2-acylglycerophosphoglycerol, n-C12:0) (EC 3.1.1.5), encoded by acMicro-1_CDS_441.
- H2O + 2-Acyl-sn-glycero-3-phosphoglycerol hexadec-9-enoyl <-> H+ + Glycerophosphoglycerol + hexadecenoate in the cytosol. Lysophospholipase L2 (2-acylglycerophosphoglycerol, n-C16:1) (EC 3.1.1.5), encoded by acMicro-1_CDS_441.
- H2O + H+ + met-L-ala-L <-> L-Alanine + L-Methionine in the cytosol. aminopeptidase, encoded by (acMicro-1_CDS_251 or acMicro-1_CDS_583) or acMicro-1_CDS_793.
- H2O + ala-L-Thr-L <-> L-Alanine + L-Threonine in the cytosol. aminopeptidase, encoded by acMicro-1_CDS_793 or (acMicro-1_CDS_251 or acMicro-1_CDS_583).
- H2O + ala-L-glu-L <-> L-Glutamate + L-Alanine in the cytosol. aminopeptidase, encoded by acMicro-1_CDS_793 or (acMicro-1_CDS_251 or acMicro-1_CDS_583).
- H2O + gly-glu-L <-> L-Glutamate + Glycine in the cytosol. aminopeptidase, encoded by acMicro-1_CDS_793 or (acMicro-1_CDS_251 or acMicro-1_CDS_583).
- H2O + gly-asp-L <-> Glycine + L-Aspartate in the cytosol. aminopeptidase (EC 3.4.13.18), encoded by acMicro-1_CDS_793 or (acMicro-1_CDS_251 or acMicro-1_CDS_583).
- H2O + Gly-Cys <-> Glycine + L-Cysteine in the cytosol. Gly-Cys aminopeptidase (EC 3.4.11.2), encoded by acMicro-1_CDS_793 or (acMicro-1_CDS_251 or acMicro-1_CDS_583).
- H2O + gly-asn-L <-> Glycine + L-Asparagine in the cytosol. aminopeptidase, encoded by acMicro-1_CDS_793 or (acMicro-1_CDS_251 or acMicro-1_CDS_583).
- H2O + Gly-Leu <-> Glycine + L-Leucine in the cytosol. Gly-Leu aminopeptidase (EC 3.4.11.2), encoded by acMicro-1_CDS_793 or (acMicro-1_CDS_251 or acMicro-1_CDS_583).
- H2O + L-alanylglycine <-> Glycine + L-Alanine in the cytosol. aminopeptidase (EC 3.4.13.18), encoded by acMicro-1_CDS_793 or (acMicro-1_CDS_251 or acMicro-1_CDS_583).
- H2O + Gly-Gln <-> Glycine + L-Glutamine in the cytosol. aminopeptidase (EC 3.4.13.18), encoded by acMicro-1_CDS_793 or (acMicro-1_CDS_251 or acMicro-1_CDS_583).
- H2O + Gly-Phe <-> Glycine + L-Phenylalanine in the cytosol. Gly-Phe aminopeptidase (EC 3.4.11.2), encoded by acMicro-1_CDS_793 or (acMicro-1_CDS_251 or acMicro-1_CDS_583).
- H2O + Gly-Tyr <-> Glycine + L-Tyrosine in the cytosol. Gly-Try aminopeptidase (EC 3.4.11.2), encoded by acMicro-1_CDS_793 or (acMicro-1_CDS_251 or acMicro-1_CDS_583).
- H2O + Gly-Met <-> Glycine + L-Methionine in the cytosol. aminopeptidase (EC 3.4.13.18), encoded by acMicro-1_CDS_793 or (acMicro-1_CDS_251 or acMicro-1_CDS_583).
- ATP + L-Tyrosine + L-Cysteine + 1-deoxy-D-xylulose5-phosphate -> H2O + CO2 + PPi + AMP + L-Alanine + 4-Methyl-5--2-phosphoethyl-thiazole + 4-Hydroxy-benzylalcohol in the cytosol. thiazole phosphate synthesis, encoded by unknown genes and acMicro-1_CDS_338 and unknown genes.
- H2O + ala-L-asp-L <-> L-Alanine + L-Aspartate in the cytosol. aminopeptidase (EC 3.4.13.18), encoded by acMicro-1_CDS_793 or (acMicro-1_CDS_251 or acMicro-1_CDS_583).
- H2O + Ala-His <-> L-Alanine + L-Histidine in the cytosol. aminopeptidase (EC 3.4.13.18), encoded by acMicro-1_CDS_793 or (acMicro-1_CDS_251 or acMicro-1_CDS_583).
- H2O + Ala-Gln <-> L-Alanine + L-Glutamine in the cytosol. aminopeptidase (EC 3.4.13.18), encoded by acMicro-1_CDS_793 or (acMicro-1_CDS_251 or acMicro-1_CDS_583).
- NADPH + H+ + 7-methyl-trans-oct-2-enoyl-ACP -> NADP + 7-methyl-octanoyl-ACP in the cytosol. 7-methyl-trans-oct-2-enoyl-ACP:NADP+ oxidoreductase (A-specific) (EC 1.3.1.0), encoded by acMicro-1_CDS_285.
- H+ + Malonyl-acyl-carrierprotein- + 7-methyl-octanoyl-ACP -> CO2 + ACP + 9-methyl-3-oxo-decanoyl-ACP in the cytosol. 7-methyl-octanoyl-ACP:malonyl-[acyl-carrier-protein] C-acyltransferase (decarboxylating) (EC 2.3.1.0), encoded by unknown gene and acMicro-1_CDS_21.
- Isobutyryl-CoA + ACP <-> CoA + isobutyryl-ACP in the cytosol. 2-methylpropionyl-CoA:[acyl-carrier-protein] transferase (EC 2.3.1.0), encoded by acMicro-1_CDS_24.
- H+ + Malonyl-acyl-carrierprotein- + isobutyryl-ACP -> CO2 + ACP + 4-methyl-3-oxo-pentanoyl-ACP in the cytosol. 2-methylpropionyl-ACP:malonyl-[acyl-carrier-protein] C-acyltransferase (decarboxylating) (EC 2.3.1.0), encoded by unknown gene and acMicro-1_CDS_21.
- CoA + 13-methyl-tetra-decanoyl-ACP <-> fa3coa + ACP in the cytosol. 13-methyl-tetra-decanoyl-ACP:[acyl-carrier-protein] transferase (EC 2.3.1.0), encoded by acMicro-1_CDS_24.
- fa3coa + 1-isopentadecanoyl-sn-glycerol 3-phosphate -> CoA + 1,2-diisopentadecanoyl-sn-glycerol 3-phosphate in the cytosol. isopentadecanoyl-1-acylglycerol-3-phosphate O-acyltransferase (EC 2.3.1.51), encoded by acMicro-1_CDS_235 or acMicro-1_CDS_116.
- CTP + 1,2-diisopentadecanoyl-sn-glycerol 3-phosphate <-> PPi + CDP-1,2-diisopentadecanoylglycerol in the cytosol. isopentadecanoyl-phosphatidate cytidylyltransferase (EC 2.7.7.41), encoded by acMicro-1_CDS_172.
- CoA + 14-methyl-hexa-decanoyl-ACP <-> fa12coa + ACP in the cytosol. 14-methyl-hexa-decanoyl-ACP:[acyl-carrier-protein] transferase (EC 2.3.1.0), encoded by acMicro-1_CDS_24.
- fa12coa + 1-anteisoheptadecanoyl-sn-glycerol 3-phosphate -> CoA + 1,2-dianteisoheptadecanoyl-sn-glycerol 3-phosphate in the cytosol. anteisoheptadecanoyl-1-acylglycerol-3-phosphate O-acyltransferase (EC 2.3.1.51), encoded by acMicro-1_CDS_235 or acMicro-1_CDS_116.
- CTP + 1,2-dianteisoheptadecanoyl-sn-glycerol 3-phosphate <-> PPi + CDP-1,2-dianteisoheptadecanoylglycerol in the cytosol. anteisoheptadecanoyl-phosphatidate cytidylyltransferase (EC 2.7.7.41), encoded by acMicro-1_CDS_172.
- CoA + Octodecanoyl-ACP <-> strcoa + ACP in the cytosol. stearyl-ACP:[acyl-carrier-protein] transferase (EC 2.3.1.3), encoded by acMicro-1_CDS_24.
- strcoa + 1-octadecanoyl-sn-glycerol 3-phosphate -> CoA + 1,2-dioctadecanoyl-sn-glycerol 3-phosphate in the cytosol. stearoyl-1-acylglycerol-3-phosphate O-acyltransferase (EC 2.3.1.51), encoded by acMicro-1_CDS_235 or acMicro-1_CDS_116.
- CTP + 1,2-dioctadecanoyl-sn-glycerol 3-phosphate <-> PPi + CDP-1,2-dioctadecanoylglycerol in the cytosol. CDP-diacylglycerol synthetase (n-C18:0) (EC 2.7.7.41), encoded by acMicro-1_CDS_172.
- Isovaleryl-CoA + ACP <-> CoA + isovaleryl-ACP in the cytosol. 3-methylbutanoyl-CoA:[acyl-carrier-protein] transferase (EC 2.3.1.0), encoded by acMicro-1_CDS_24.
- H+ + Malonyl-acyl-carrierprotein- + isovaleryl-ACP -> CO2 + ACP + 5-methyl-3-oxo-hexanoyl-ACP in the cytosol. 3-methylbutanoyl-ACP:malonyl-[acyl-carrier-protein] C-acyltransferase (decarboxylating) (EC 2.3.1.0), encoded by unknown gene and acMicro-1_CDS_21.
- CoA + 14-methyl-pentadecanoyl-ACP <-> fa6coa + ACP in the cytosol. 14-methyl-pentadecanoyl-ACP:[acyl-carrier-protein] transferase (EC 2.3.1.0), encoded by acMicro-1_CDS_24.
- fa6coa + 1-isohexadecanoyl-sn-glycerol 3-phosphate -> CoA + 1,2-diisohexadecanoyl-sn-glycerol 3-phosphate in the cytosol. isohexadecanoyl-1-acylglycerol-3-phosphate O-acyltransferase (EC 2.3.1.51), encoded by acMicro-1_CDS_235 or acMicro-1_CDS_116.
- CTP + 1,2-diisohexadecanoyl-sn-glycerol 3-phosphate <-> PPi + CDP-1,2-diisohexadecanoylglycerol in the cytosol. isohexadecanoyl-phosphatidate cytidylyltransferase (EC 2.7.7.41), encoded by acMicro-1_CDS_172.
- CoA + 12-methyl-tridecanoyl-ACP <-> fa1coa + ACP in the cytosol. 12-methyl-tridecanoyl-ACP:[acyl-carrier-protein] transferase (EC 2.3.1.0), encoded by acMicro-1_CDS_24.
- fa1coa + 1-isotetradecanoyl-sn-glycerol 3-phosphate -> CoA + 1,2-diisotetradecanoyl-sn-glycerol 3-phosphate in the cytosol. isotetradecanoyl-1-acylglycerol-3-phosphate O-acyltransferase (EC 2.3.1.51), encoded by acMicro-1_CDS_235 or acMicro-1_CDS_116.
- CTP + 1,2-diisotetradecanoyl-sn-glycerol 3-phosphate <-> PPi + CDP-1,2-diisotetradecanoylglycerol in the cytosol. isotetradecanoyl-phosphatidate cytidylyltransferase (EC 2.7.7.41), encoded by acMicro-1_CDS_172.
- CoA + 12-methyl-tetra-decanoyl-ACP <-> fa4coa + ACP in the cytosol. 12-methyl-tetra-decanoyl-ACP:[acyl-carrier-protein] transferase (EC 2.3.1.0), encoded by acMicro-1_CDS_24.
- fa4coa + 1-anteisopentadecanoyl-sn-glycerol 3-phosphate -> CoA + 1,2-dianteisopentadecanoyl-sn-glycerol 3-phosphate in the cytosol. anteisopentadecanoyl-1-acylglycerol-3-phosphate O-acyltransferase (EC 2.3.1.51), encoded by acMicro-1_CDS_235 or acMicro-1_CDS_116.
- CTP + 1,2-dianteisopentadecanoyl-sn-glycerol 3-phosphate <-> PPi + CDP-1,2-dianteisopentadecanoylglycerol in the cytosol. anteisopentadecanoyl-phosphatidate cytidylyltransferase (EC 2.7.7.41), encoded by acMicro-1_CDS_172.
- 2-Methylbutyryl-CoA + ACP <-> CoA + 2-methylbutyryl-ACP in the cytosol. 2-methylbutanoyl-CoA:[acyl-carrier-protein] transferase (EC 2.3.1.0), encoded by acMicro-1_CDS_24.
- H+ + Malonyl-acyl-carrierprotein- + 2-methylbutyryl-ACP -> CO2 + ACP + 4-methyl-3-oxo-hexanoyl-ACP in the cytosol. 4-methyl-3-oxo-hexanoyl-ACP:malonyl-[acyl-carrier-protein] C-acyltransferase (decarboxylating) (EC 2.3.1.0), encoded by unknown gene and acMicro-1_CDS_21.
- CoA + Myristoyl-ACP <-> Myristoyl-CoA + ACP in the cytosol. tetradecanoyl-ACP:[acyl-carrier-protein] transferase, encoded by acMicro-1_CDS_24.
- Myristoyl-CoA + 1-tetradecanoyl-sn-glycerol 3-phosphate -> CoA + 1,2-ditetradecanoyl-sn-glycerol 3-phosphate in the cytosol. myristoyl-1-acylglycerol-3-phosphate O-acyltransferase (EC 2.3.1.51), encoded by acMicro-1_CDS_235 or acMicro-1_CDS_116.
- CTP + 1,2-ditetradecanoyl-sn-glycerol 3-phosphate <-> PPi + CDP-1,2-ditetradecanoylglycerol in the cytosol. CDP-diacylglycerol synthetase (n-C14:0) (EC 2.7.7.41), encoded by acMicro-1_CDS_172.
- CoA + 15-methyl-hexa-decanoyl-ACP <-> fa11coa + ACP in the cytosol. 15-methyl-hexa-decanoyl-ACP:[acyl-carrier-protein] transferase (EC 2.3.1.0), encoded by acMicro-1_CDS_24.
- fa11coa + 1-isoheptadecanoyl-sn-glycerol 3-phosphate -> CoA + 1,2-diisoheptadecanoyl-sn-glycerol 3-phosphate in the cytosol. isoheptadecanoyl-1-acylglycerol-3-phosphate O-acyltransferase (EC 2.3.1.51), encoded by acMicro-1_CDS_235 or acMicro-1_CDS_116.
- CTP + 1,2-diisoheptadecanoyl-sn-glycerol 3-phosphate <-> PPi + CDP-1,2-diisoheptadecanoylglycerol in the cytosol. isoheptadecanoyl-phosphatidate cytidylyltransferase (EC 2.7.7.41), encoded by acMicro-1_CDS_172.
- NADPH + H+ + 4-methyl-3-oxo-hexanoyl-ACP <-> NADP + 4-methyl-3-hydroxy-hexanoyl-ACP in the cytosol. 4-methyl-3-oxo-hexanoyl-ACP:NADP+ oxidoreductase (EC 1.1.1.0), encoded by acMicro-1_CDS_741 or acMicro-1_CDS_216 or acMicro-1_CDS_599 or acMicro-1_CDS_79 or acMicro-1_CDS_782.
- NADPH + H+ + 5-methyl-3-oxo-hexanoyl-ACP <-> NADP + 5-methyl-3-hydroxy-hexanoyl-ACP in the cytosol. 5-methyl-3-oxo-hexanoyl-ACP:NADP+ oxidoreductase (EC 1.1.1.0), encoded by acMicro-1_CDS_741 or acMicro-1_CDS_216 or acMicro-1_CDS_599 or acMicro-1_CDS_79 or acMicro-1_CDS_782.
- NADPH + H+ + 4-methyl-3-oxo-pentanoyl-ACP <-> NADP + 4-methyl-3-hydroxy-pentanoyl-ACP in the cytosol. 4-methyl-3-oxo-pentanoyl-ACP:NADP+ oxidoreductase (EC 1.1.1.0), encoded by acMicro-1_CDS_741 or acMicro-1_CDS_216 or acMicro-1_CDS_599 or acMicro-1_CDS_79 or acMicro-1_CDS_782.
- NADPH + H+ + 9-methyl-3-oxo-decanoyl-ACP <-> NADP + 9-methyl-3-hydroxy-decanoyl-ACP in the cytosol. 9-methyl-3-oxo-decanoyl-ACP:NADP+ oxidoreductase (EC 1.1.1.0), encoded by acMicro-1_CDS_741 or acMicro-1_CDS_216 or acMicro-1_CDS_599 or acMicro-1_CDS_79 or acMicro-1_CDS_782.
- ATP + H2CO3 + AIR -> ADP + Phosphate + H+ + 5'-Phosphoribosyl-4-carboxy-5-aminoimidazole in the cytosol. NCAIR synthetase and NCAIR mutase, encoded by acMicro-1_CDS_652 and acMicro-1_CDS_651.
- NADPH + H+ + 4-methyl-trans-pent-2-enoyl-ACP -> NADP + 4-methyl-pentanoyl-ACP in the cytosol. 4-methyl-trans-pent-2-enoyl-ACP:NADP+ oxidoreductase (A-specific) (EC 1.3.1.0), encoded by acMicro-1_CDS_285.
- H+ + Malonyl-acyl-carrierprotein- + 4-methyl-pentanoyl-ACP -> CO2 + ACP + 6-methyl-3-oxo-heptanoyl-ACP in the cytosol. 4-methyl-pentanoyl-ACP:malonyl-[acyl-carrier-protein] C-acyltransferase (decarboxylating) (EC 2.3.1.0), encoded by unknown gene and acMicro-1_CDS_21.
- NADPH + H+ + 6-methyl-3-oxo-heptanoyl-ACP <-> NADP + 6-methyl-3-hydroxy-heptanoyl-ACP in the cytosol. 6-methyl-3-oxo-heptanoyl-ACP:NADP+ oxidoreductase (EC 1.1.1.0), encoded by acMicro-1_CDS_741 or acMicro-1_CDS_216 or acMicro-1_CDS_599 or acMicro-1_CDS_79 or acMicro-1_CDS_782.
- H+ + hexadecanoyl-acp + Malonyl-acyl-carrierprotein- -> CO2 + ACP + 3-Oxooctodecanoyl-ACP in the cytosol. 3-Oxooctodecanoyl-ACP:malonyl-[acyl-carrier-protein] C-acyltransferase (decarboxylating) (EC 2.3.1.0), encoded by unknown gene and acMicro-1_CDS_21.
- NADPH + H+ + 3-Oxooctodecanoyl-ACP <-> NADP + 3-Hydroxyoctodecanoyl-ACP in the cytosol. 3-Hydroxyoctodecanoyl-ACP:NADP+ oxidoreductase (EC 1.1.1.0), encoded by acMicro-1_CDS_741 or acMicro-1_CDS_216 or acMicro-1_CDS_599 or acMicro-1_CDS_79 or acMicro-1_CDS_782.
- Undecaprenyl-diphospho-N-acetylmuramoyl--N-acetylglucosamine-L-ala-D-glu-meso-2-6-diaminopimeloyl-D-ala-D-ala + Peptidoglycan polymer (n-1 subunits) <-> Bactoprenyl diphosphate + Peptidoglycan polymer (n subunits) in the cytosol. Peptidoglycan subunit synthesis, encoded by acMicro-1_CDS_539.
- Glycolate + 2-Demethylmenaquinone 8 -> Glyoxalate + 2-Demethylmenaquinol 8 in the cytosol. Glycolate oxidase, encoded by unknown gene and acMicro-1_CDS_282 and unknown gene.
- H2O + NAD + Glyoxalate <-> NADH + 2 H+ + Oxalate in the cytosol. aldehyde dehydrogenase (glyoxylate, NAD), encoded by acMicro-1_CDS_212 or acMicro-1_CDS_788.
- Glycolate + Ubiquinone-8 <-> Glyoxalate + Ubiquinol-8 in the cytosol. Glycolate oxidase, encoded by unknown gene and acMicro-1_CDS_282 and unknown gene.